KBase model GCF_000807255.1: Pentose phosphate pathway
Organism: Clostridium pasteurianum DSM 525 = ATCC 6013
10 reactions and 19 genes.
The model file names no subsystems; reactions are grouped by the subsystem or pathway that their identifiers have in BiGG, VMH, KEGG or MetaCyc, so a group may be only a fragment of its pathway.

- GLCN -> H2O + 2-keto-3-deoxygluconate in the cytosol. D-gluconate hydro-lyase (2-dehydro-3-deoxy-D-gluconate-forming) (EC 4.2.1.140, 4.2.1.39), encoded by CLPA_RS02880.
- ATP + 2-keto-3-deoxygluconate <-> ADP + H+ + 2-Keto-3-deoxy-6-phosphogluconate in the cytosol. ATP:2-dehydro-3-deoxy-D-gluconate 6-phosphotransferase (EC 2.7.1.178, 2.7.1.45), encoded by CLPA_RS19525.
- 2-Keto-3-deoxy-6-phosphogluconate <-> Pyruvate + Glyceraldehyde3-phosphate in the cytosol. 2-dehydro-3-deoxy-D-gluconate-6-phosphate D-glyceraldehyde-3-phosphate-lyase (EC 4.1.2.-, 4.1.2.14), encoded by CLPA_RS19530 and CLPA_RS02860.
- Glyceraldehyde3-phosphate + Sedoheptulose7-phosphate <-> D-fructose-6-phosphate + D-Erythrose4-phosphate in the cytosol. sedoheptulose-7-phosphate:D-glyceraldehyde-3-phosphate glyceronetransferase (EC 2.2.1.2), encoded by CLPA_RS04175 and CLPA_RS04010 and CLPA_RS03935.
- Glyceraldehyde3-phosphate + Sedoheptulose7-phosphate <-> ribose-5-phosphate + D-Xylulose5-phosphate in the cytosol. Sedoheptulose-7-phosphate:D-glyceraldehyde-3-phosphate glycolaldehyde transferase (EC 2.2.1.1), encoded by CLPA_RS17415 or (CLPA_RS13540 and CLPA_RS04005) or (CLPA_RS13545 and CLPA_RS04000).
- ribose-5-phosphate <-> D-Ribulose5-phosphate in the cytosol. D-ribose-5-phosphate aldose-ketose-isomerase (EC 5.3.1.6), encoded by CLPA_RS13610 or (CLPA_RS01300 and CLPA_RS15600).
- D-Ribulose5-phosphate <-> D-Xylulose5-phosphate in the cytosol. D-Ribulose-5-phosphate 3-epimerase (EC 5.1.3.1), encoded by CLPA_RS10180.
- ATP + ribose-5-phosphate <-> AMP + H+ + PRPP in the cytosol. ATP:D-ribose-5-phosphate diphosphotransferase (EC 2.7.6.1), encoded by CLPA_RS05660 and CLPA_RS18265.
- Ribose 1-phosphate <-> ribose-5-phosphate in the cytosol. D-Ribose 1,5-phosphomutase (EC 5.4.2.2, 5.4.2.7), encoded by CLPA_RS09370.
- deoxyribose-1-phosphate <-> deoxyribose-5-phosphate in the cytosol. 2-Deoxy-D-ribose 1-phosphate 1,5-phosphomutase (EC 5.4.2.7), encoded by CLPA_RS09370.